Urea cycle in Streptococcus pneumoniae GA40563
Subsystem of AGORA2 Streptococcus pneumoniae GA40563, a genome-scale metabolic model of Streptococcus pneumoniae GA40563, version 2.01. It holds 4 reactions and 2 genes.

1. L-Glutamate 5-Semialdehyde Dehydratase (Spontaneous)
   L-Glutamate 5-semialdehyde => 1-Pyrroline-5-carboxylate + H2O + H+  (cytosol)

2. ornithine carbamoyltransferase, EC 2.1.3.3
   Carbamoyl phosphate + Ornithine <=> L-citrulline + H+ + phosphate  (cytosol)
   Genes: 760806.3.2101_21.peg

3. Ornithine Decarboxylase, EC 4.1.1.17
   H+ + Ornithine => CO2 + Putrescine  (cytosol)

4. Spermidine Synthase, EC 2.5.1.16
   S-Adenosylmethioninamine + Putrescine => 5-Methylthioadenosine + H+ + Spermidine  (cytosol)
   Genes: CN30_RS07800